Tyrosine metabolism in an organism or community that the file does not name
Subsystem of S94_minglc_871_04-11-2021 (andreas-wagner-uzh/community-assembly-2022), a genome-scale metabolic model of an organism or community that the file does not name. It holds 5 reactions.
The model file names no subsystems; reactions are grouped by the subsystem or pathway that their identifiers have in BiGG, VMH, KEGG or MetaCyc, so a group may be only a fragment of its pathway.

1. rxn01203 (R01647)
   2,4-Dihydroxyhept-2-enedioate => Pyruvate + 4-Oxobutanoate  (cytosol)

2. L-Tyrosine:oxygen oxidoreductase (R00731)
   O2 + 2 H+ + L-Tyrosine => H2O + L-Dopa  (cytosol)

3. Gentisate carboxy-lyase (R02489)
   Gentisate <=> CO2 + Quinol  (cytosol)

4. 4-hydroxyphenylacetate,NADPH:oxygen oxidoreductase (1-hydroxylating) (R02516)
   NADPH + O2 + H+ + 4-Hydroxyphenylacetate => H2O + NADP + Homogentisate  (cytosol)

5. Tyramine:oxygen oxidoreductase(deaminating)(flavin-containing) (R02382)
   H2O + O2 + tym => NH3 + H2O2 + 4-Hydroxyphenylacetaldehyde  (cytosol)